KBase model GCF_000226315.1: Citrate cycle (TCA cycle)
Organism: Micavibrio aeruginosavorus ARL-13
12 reactions and 10 genes.
The model file names no subsystems; reactions are grouped by the subsystem or pathway that their identifiers have in BiGG, VMH, KEGG or MetaCyc, so a group may be only a fragment of its pathway.

reaction | equation | compartment | EC | gene rule | PMID
rxn00248_c0: (S)-malate:NAD+ oxidoreductase | NAD + L-Malate <=> NADH + Oxaloacetate + H+ | cytosol | 1.1.1.299, 1.1.1.37 | MICA_RS02990 | -
rxn00256_c0: acetyl-CoA:oxaloacetate C-acetyltransferase (thioester-hydrolysing) | H2O + Acetyl-CoA + Oxaloacetate => CoA + H+ + Citrate | cytosol | 2.3.3.1, 2.3.3.16, 2.3.3.3 | MICA_RS06245 | -
rxn00974_c0: citrate hydro-lyase (cis-aconitate-forming) | Citrate <=> H2O + cis-Aconitate | cytosol | 4.2.1.3, 4.2.1.4 | MICA_RS08545 | -
rxn01388_c0: isocitrate hydro-lyase (cis-aconitate-forming) | Isocitrate <=> H2O + cis-Aconitate | cytosol | 4.2.1.3 | MICA_RS08545 | -
rxn00285_c0: Succinate:CoA ligase (ADP-forming) | ATP + CoA + Succinate <=> ADP + Phosphate + Succinyl-CoA | cytosol | 6.2.1.5 | MICA_RS03015 and MICA_RS03025 | -
rxn01872_c0: succinyl-CoA:enzyme N6-(dihydrolipoyl)lysine S-succinyltransferase | Succinyl-CoA + Dihydrolipoamide <=> CoA + S-Succinyldihydrolipoamide | cytosol | 2.3.1.61 | MICA_RS03055 | -
rxn02376_c0: 3-Carboxy-1-hydroxypropyl-ThPP:lipoamde | Lipoamide + 3-Carboxy-1-hydroxypropyl-ThPP <=> TPP + S-Succinyldihydrolipoamide | cytosol | 1.2.4.2 | MICA_RS03040 | -
rxn00441_c0: 2-Oxoglutarate:Thiamin diphosphate 2-oxidoreductase(decarboxylating | 2-Oxoglutarate + TPP + H+ => CO2 + 3-Carboxy-1-hydroxypropyl-ThPP | cytosol | 1.2.4.2 | MICA_RS03040 | -
rxn00799_c0: (S)-malate hydro-lyase (fumarate-forming) | L-Malate <=> H2O + Fumarate | cytosol | 4.2.1.2 | MICA_RS04530 | -
rxn01387_c0: Isocitrate:NADP+ oxidoreductase (decarboxylating) | NADP + Isocitrate <=> NADPH + H+ + Oxalosuccinate | cytosol | 1.1.1.42 | MICA_RS01615 and MICA_RS08635 | -
rxn00199_c0: oxalosuccinate carboxy-lyase (2-oxoglutarate-forming) | H+ + Oxalosuccinate => CO2 + 2-Oxoglutarate | cytosol | 1.1.1.42, 4.1.1.- | MICA_RS01615 and MICA_RS08635 | -
rxn00250_c0: Pyruvate:carbon-dioxide ligase (ADP-forming) | ATP + Pyruvate + H2CO3 => ADP + Phosphate + Oxaloacetate + H+ | cytosol | 6.4.1.1 | - | -